Glycine and Serine Metabolism in Campylobacter ureolyticus RIGS 9880
Subsystem of EMBL GEMs Campylobacter ureolyticus RIGS 9880, a genome-scale metabolic model of Campylobacter ureolyticus RIGS 9880. It holds 9 reactions and 8 genes.
The model file names no subsystems; reactions are grouped by the subsystem or pathway that their identifiers have in BiGG, VMH, KEGG or MetaCyc, so a group may be only a fragment of its pathway.

- L-Alanine + Glyoxylate <=> Glycine + Pyruvate in the cytosol. Alanine glyoxylate aminotransferase  irreversible (EC 2.6.1.44), no gene assigned.
- L-Serine + 5,6,7,8-Tetrahydrofolate <=> Glycine + H2O + 5,10-Methylenetetrahydrofolate in the cytosol. Glycine hydroxymethyltransferase, reversible (EC 2.1.2.1), encoded by WP_024962301.1.
- NADP+ + D-Serine <=> 2-Aminomalonate semialdehyde + H+ + NADPH in the cytosol. D-serine dehydrogenase, encoded by WP_050334808.1.
- NADP+ + L-Serine <=> 2-Aminomalonate semialdehyde + H+ + NADPH in the cytosol. L-serine dehydrogenase (EC 1.1.1.276), encoded by WP_050334808.1.
- 3-Phospho-D-glycerate + NAD+ => 3-Phosphohydroxypyruvate + H+ + NADH in the cytosol. Phosphoglycerate dehydrogenase (EC 1.1.1.95), encoded by WP_050333817.1 and WP_050335742.1.
- 3-Phosphohydroxypyruvate + L-Glutamate => 2-Oxoglutarate + O-Phospho-L-serine in the cytosol. Phosphoserine transaminase (EC 2.6.1.52), encoded by WP_050335701.1.
- H2O + O-Phospho-L-serine => Phosphate + L-Serine in the cytosol. Phosphoserine phosphatase (L-serine) (EC 3.1.3.3), encoded by WP_050335023.1 or WP_050335721.1.
- L-Serine => Ammonium + Pyruvate in the cytosol. L-serine deaminase (EC 4.3.1.19), encoded by WP_050334784.1.
- NAD+ + L-Threonine => L-2-Amino-3-oxobutanoate + H+ + NADH in the cytosol. L-threonine dehydrogenase (EC 1.1.1.103), no gene assigned.